# Metabolic pathways - Penicillium digitatum (part 9 of 10)
KEGG pathway pdp01100
Organism: Penicillium digitatum (Eukaryotes > Fungi > Ascomycetes > Eurotiomycetes)
Projected from a reference pathway through KEGG orthologs, so not all of it need apply to this organism.

Further reactions:
* L-Noradrenaline <=> 3,4-Dihydroxymandelaldehyde. L-Noradrenaline + H2O + Oxygen <=> 3,4-Dihydroxymandelaldehyde + Ammonia + Hydrogen peroxide (R02532, EC 1.4.3.4). Catalysed by monoamine oxidase: PDIP_40530.
* 3,4-Dihydroxymandelaldehyde <=> L-Adrenaline. L-Adrenaline + H2O + Oxygen <=> 3,4-Dihydroxymandelaldehyde + Methylamine + Hydrogen peroxide (R02919, EC 1.4.3.4). Catalysed by monoamine oxidase: PDIP_40530.
* L-Adrenaline <=> L-Metanephrine. S-Adenosyl-L-methionine + L-Adrenaline <=> S-Adenosyl-L-homocysteine + L-Metanephrine (R02920, EC 2.1.1.6). Catalysed by catechol O-methyltransferase: PDIP_53050.
* L-Metanephrine <=> 3-Methoxy-4-hydroxyphenylglycolaldehyde. L-Metanephrine + H2O + Oxygen <=> 3-Methoxy-4-hydroxyphenylglycolaldehyde + Hydrogen peroxide + Methylamine (R04894, EC 1.4.3.4). Catalysed by monoamine oxidase: PDIP_40530.
* 3,4-Dihydroxymandelaldehyde <=> 3,4-Dihydroxyphenylethyleneglycol. 3,4-Dihydroxyphenylethyleneglycol + NAD+ <=> 3,4-Dihydroxymandelaldehyde + NADH + H+ (R04880, EC 1.1.1.1). Catalysed by S-(hydroxymethyl)glutathione dehydrogenase / alcohol dehydrogenase: PDIP_83260; alcohol dehydrogenase, propanol-preferring: PDIP_11190, PDIP_48210, PDIP_52740, PDIP_54040, PDIP_58230, PDIP_63660, PDIP_69940.
* 3,4-Dihydroxyphenylethyleneglycol <=> 3-Methoxy-4-hydroxyphenylethyleneglycol. S-Adenosyl-L-methionine + 3,4-Dihydroxyphenylethyleneglycol <=> S-Adenosyl-L-homocysteine + 3-Methoxy-4-hydroxyphenylethyleneglycol (R04881, EC 2.1.1.6). Catalysed by catechol O-methyltransferase: PDIP_53050.
* 3,4-Dihydroxymandelate <=> 3-Methoxy-4-hydroxymandelate. S-Adenosyl-L-methionine + 3,4-Dihydroxymandelate <=> S-Adenosyl-L-homocysteine + 3-Methoxy-4-hydroxymandelate (R04887, EC 2.1.1.6). Catalysed by catechol O-methyltransferase: PDIP_53050.
* L-Noradrenaline <=> L-Normetanephrine. S-Adenosyl-L-methionine + L-Noradrenaline <=> S-Adenosyl-L-homocysteine + L-Normetanephrine (R02534, EC 2.1.1.6). Catalysed by catechol O-methyltransferase: PDIP_53050.
* L-Normetanephrine <=> 3-Methoxy-4-hydroxyphenylglycolaldehyde. L-Normetanephrine + H2O + Oxygen <=> 3-Methoxy-4-hydroxyphenylglycolaldehyde + Ammonia + Hydrogen peroxide (R04893, EC 1.4.3.4). Catalysed by monoamine oxidase: PDIP_40530.
* Creatinine <=> N-Methylhydantoin. Creatinine + H2O <=> N-Methylhydantoin + Ammonia (R02922, EC 3.5.4.21). Catalysed by cytosine/creatinine deaminase: PDIP_20020.
* L-Glutamate 5-semialdehyde <=> L-Glutamate. L-Glutamate 5-semialdehyde + NAD+ + H2O <=> L-Glutamate + NADH + H+ (R00245, EC 1.2.1.88). Catalysed by 1-pyrroline-5-carboxylate dehydrogenase: PDIP_36210, PDIP_70160.
* 3'-Phosphoadenylyl sulfate <=> Adenylyl sulfate. 3'-Phosphoadenylyl sulfate + H2O <=> Adenylyl sulfate + Orthophosphate (R00508, EC 3.1.3.7). Catalysed by 3'(2'), 5'-bisphosphate nucleotidase: PDIP_15470, PDIP_35730.
* Arabinan <=> L-Arabinose. Arabinan + H2O <=> Arabinan + L-Arabinose (R01762, EC 3.2.1.55). Catalysed by alpha-L-arabinofuranosidase: PDIP_16090, PDIP_39870; non-reducing end alpha-L-arabinofuranosidase: PDIP_27750.
* Raffinose <=> Sucrose. Raffinose + H2O <=> D-Galactose + Sucrose (R01103, EC 3.2.1.22). Catalysed by alpha-galactosidase: PDIP_38850.
* Raffinose <=> Melibiose. Raffinose + H2O <=> Melibiose + D-Fructose (R02410, EC 3.2.1.26). Catalysed by beta-fructofuranosidase: PDIP_18610, PDIP_19470, PDIP_67650.
* Melibiose <=> D-Glucose. Melibiose + H2O <=> D-Galactose + D-Glucose (R01101, EC 3.2.1.22). Catalysed by alpha-galactosidase: PDIP_38850.
* Stachyose <=> D-Gal alpha 1->6D-Gal alpha 1->6D-Glucose. Stachyose + H2O <=> D-Gal alpha 1->6D-Gal alpha 1->6D-Glucose + D-Fructose (R03635, EC 3.2.1.26). Catalysed by beta-fructofuranosidase: PDIP_18610, PDIP_19470, PDIP_67650.
* D-Gal alpha 1->6D-Gal alpha 1->6D-Glucose <=> D-Galactose. D-Gal alpha 1->6D-Gal alpha 1->6D-Glucose + H2O <=> D-Galactose + Melibiose (R05549, EC 3.2.1.22). Catalysed by alpha-galactosidase: PDIP_38850.
* Raffinose <=> Stachyose. Stachyose + H2O <=> Raffinose + D-Galactose (R03634, EC 3.2.1.22). Catalysed by alpha-galactosidase: PDIP_38850.
* 1-Alkyl-2-acylglycerol <=> 1-Alkyl-2-acylglycerophosphoethanolamine. CDP-ethanolamine + 1-Alkyl-2-acylglycerol <=> CMP + 1-Alkyl-2-acylglycerophosphoethanolamine (R06364, EC 2.7.8.1). Catalysed by ethanolaminephosphotransferase: PDIP_02790, PDIP_09170.
* sn-Glycerol 3-phosphate <=> Glycerol. sn-Glycerol 3-phosphate + H2O <=> Glycerol + Orthophosphate (R00841, EC 3.1.3.21). Catalysed by glycerol-1-phosphatase: PDIP_31390.
* sn-Glycerol 3-phosphate <=> Glycerone phosphate. sn-Glycerol 3-phosphate + NAD+ <=> Glycerone phosphate + NADH + H+ (R00842, EC 1.1.1.8). Catalysed by glycerol-3-phosphate dehydrogenase (NAD+): PDIP_63120.
* sn-Glycerol 3-phosphate <=> Glycerol. ATP + Glycerol <=> ADP + sn-Glycerol 3-phosphate (R00847, EC 2.7.1.30). Catalysed by glycerol kinase: PDIP_24670, PDIP_33920.
* sn-Glycerol 3-phosphate <=> Glycerone phosphate. sn-Glycerol 3-phosphate + FAD <=> Glycerone phosphate + FADH2 (R00848, EC 1.1.5.3). Catalysed by glycerol-3-phosphate dehydrogenase: PDIP_41820.
* 1-Acyl-sn-glycerol 3-phosphate <=> Acylglycerone phosphate. 1-Acyl-sn-glycerol 3-phosphate + NADP+ <=> Acylglycerone phosphate + NADPH + H+ (R02756, EC 1.1.1.101). Catalysed by 1-acylglycerone phosphate reductase: PDIP_15710.
* O-Alkylglycerone phosphate <=> 1-Alkyl-sn-glycero-3-phosphate. 1-Alkyl-sn-glycero-3-phosphate + NADP+ <=> O-Alkylglycerone phosphate + NADPH + H+ (R04360, EC 1.1.1.101). Catalysed by 1-acylglycerone phosphate reductase: PDIP_15710.
* 2-Acetyl-1-alkyl-sn-glycero-3-phosphocholine <=> 1-Organyl-2-lyso-sn-glycero-3-phosphocholine. Acetyl-CoA + 1-Organyl-2-lyso-sn-glycero-3-phosphocholine <=> CoA + 2-Acetyl-1-alkyl-sn-glycero-3-phosphocholine (R03437, EC 2.3.1.67). Catalysed by lysophospholipid acyltransferase: PDIP_18440.
* 1-Organyl-2-lyso-sn-glycero-3-phosphocholine <=> 1-Radyl-2-acyl-sn-glycero-3-phosphocholine. 1-Radyl-2-acyl-sn-glycero-3-phosphocholine + H2O <=> 1-Organyl-2-lyso-sn-glycero-3-phosphocholine + Carboxylate (R07387, EC 3.1.1.4). Catalysed by TAG lipase / steryl ester hydrolase / phospholipase A2 / LPA acyltransferase: PDIP_88320; cytosolic phospholipase A2: PDIP_31980.
* 2-Acetyl-1-alkyl-sn-glycero-3-phosphocholine <=> 1-Organyl-2-lyso-sn-glycero-3-phosphocholine. 2-Acetyl-1-alkyl-sn-glycero-3-phosphocholine + H2O <=> 1-Organyl-2-lyso-sn-glycero-3-phosphocholine + Acetate (R04452, EC 3.1.1.47). Catalysed by platelet-activating factor acetylhydrolase IB subunit alpha: PDIP_45280.
* 1,2-Diacyl-sn-glycerol <=> Triacylglycerol. Phospholipid + 1,2-Diacyl-sn-glycerol <=> Lysophospholipid + Triacylglycerol (R05333, EC 2.3.1.158). Catalysed by phospholipid:diacylglycerol acyltransferase: PDIP_76480.
* 1,2-Diacyl-sn-glycerol <=> Phosphatidate. CTP + 1,2-Diacyl-sn-glycerol <=> CDP + Phosphatidate (R09944, EC 2.7.1.174). Catalysed by diacylglycerol kinase (CTP): PDIP_23570.
* N-Acetyl-D-glucosamine 6-phosphate <=> D-Glucosamine 6-phosphate. N-Acetyl-D-glucosamine 6-phosphate + H2O <=> D-Glucosamine 6-phosphate + Acetate (R02059, EC 3.5.1.25). Catalysed by N-acetylglucosamine-6-phosphate deacetylase: PDIP_88860.
* cis-4-Hydroxy-D-proline <=> 1-Pyrroline-4-hydroxy-2-carboxylate. cis-4-Hydroxy-D-proline + Oxygen <=> 1-Pyrroline-4-hydroxy-2-carboxylate + Hydrogen peroxide (R04221, EC 1.4.3.3). Catalysed by D-amino-acid oxidase: PDIP_60930, PDIP_81590.
* 3-(Methylthio)propanoate <=> 1,2-Dihydroxy-5-(methylthio)pent-1-en-3-one. 1,2-Dihydroxy-5-(methylthio)pent-1-en-3-one + Oxygen <=> 3-(Methylthio)propanoate + Formate + CO (R07363, EC 1.13.11.53). Catalysed by 1,2-dihydroxy-3-keto-5-methylthiopentene dioxygenase: PDIP_17700.
* 1-Aminocyclopropane-1-carboxylate <=> 2-Oxobutanoate. 1-Aminocyclopropane-1-carboxylate + H2O <=> 2-Oxobutanoate + Ammonia (R00997, EC 3.5.99.7). Catalysed by 1-aminocyclopropane-1-carboxylate deaminase: PDIP_48910, PDIP_83250.
* Phytic acid <=> 1-Diphosinositol pentakisphosphate. ATP + Phytic acid <=> ADP + 1-Diphosinositol pentakisphosphate (R05799, EC 2.7.4.24). Catalysed by inositol-hexakisphosphate/diphosphoinositol-pentakisphosphate 1-kinase: PDIP_68000.
* 1-Diphosinositol pentakisphosphate <=> 1D-myo-Inositol 1,5-bis(diphosphate) 2,3,4,6-tetrakisphosphate. ATP + 1-Diphosinositol pentakisphosphate <=> ADP + 1D-myo-Inositol 1,5-bis(diphosphate) 2,3,4,6-tetrakisphosphate (R10548, EC 2.7.4.21). Catalysed by inositol-hexakisphosphate 5-kinase: PDIP_59050.
* Phytic acid <=> 5-PP-InsP5. ATP + Phytic acid <=> ADP + 5-PP-InsP5 (R09087, EC 2.7.4.21). Catalysed by inositol-hexakisphosphate 5-kinase: PDIP_59050.
* 5-PP-InsP5 <=> 1D-myo-Inositol 1,5-bis(diphosphate) 2,3,4,6-tetrakisphosphate. ATP + 5-PP-InsP5 <=> ADP + 1D-myo-Inositol 1,5-bis(diphosphate) 2,3,4,6-tetrakisphosphate (R08964, EC 2.7.4.24). Catalysed by inositol-hexakisphosphate/diphosphoinositol-pentakisphosphate 1-kinase: PDIP_68000.
* 1-Acylglycerol <=> 1,2-Diacyl-sn-glycerol. Acyl-CoA + 1-Acylglycerol <=> CoA + 1,2-Diacyl-sn-glycerol (R03755, EC 2.3.1.22). Catalysed by 2-acylglycerol O-acyltransferase 2: PDIP_01780.
* 1-Acylglycerol <=> 1,2-Diacyl-sn-glycerol. 2,3-Dehydroacyl-CoA + 1-Acylglycerol <=> CoA + 1,2-Diacyl-sn-glycerol (R03756, EC 2.3.1.22). Catalysed by 2-acylglycerol O-acyltransferase 2: PDIP_01780.
* Lactosylceramide <=> Globotriaosylceramide. H2O + Globotriaosylceramide <=> D-Galactose + Lactosylceramide (R05961, EC 3.2.1.22). Catalysed by alpha-galactosidase: PDIP_38850.
* Globotriaosylceramide <=> Globoside. H2O + Globoside <=> N-Acetyl-D-galactosamine + Globotriaosylceramide (R05963, EC 3.2.1.52). Catalysed by hexosaminidase: PDIP_02680, PDIP_83030.
* GM3 <=> GM2. GM2 + H2O <=> GM3 + N-Acetyl-D-galactosamine (R06004, EC 3.2.1.52). Catalysed by hexosaminidase: PDIP_02680, PDIP_83030.
* Pectate <=> D-Galacturonate. Pectate + H2O <=> D-Galacturonate + Pectate (R01982, EC 3.2.1.15, 3.2.1.67). Catalysed by polygalacturonase: PDIP_19910, PDIP_64460; galacturan 1,4-alpha-galacturonidase: PDIP_42410, PDIP_62540, PDIP_69850.
* Pectate <=> 4-(4-Deoxy-alpha-D-gluc-4-enuronosyl)-D-galacturonate. Pectate <=> 4-(4-Deoxy-alpha-D-gluc-4-enuronosyl)-D-galacturonate + Pectate (R02361, EC 4.2.2.2). Catalysed by pectate lyase: PDIP_83110; pectate lyase: PDIP_34060.
* Phosphatidylethanolamine <=> Phosphatidate. Phosphatidylethanolamine + H2O <=> Ethanolamine + Phosphatidate (R02051, EC 3.1.4.4). Catalysed by phospholipase D1/2: (PLD),, PDIP_01310, PDIP_37670, PDIP_47420.
* CDP-diacylglycerol <=> Phosphatidylglycerophosphate. CDP-diacylglycerol + sn-Glycerol 3-phosphate <=> CMP + Phosphatidylglycerophosphate (R01801, EC 2.7.8.5). Catalysed by CDP-diacylglycerol---glycerol-3-phosphate 3-phosphatidyltransferase: PDIP_49910.
* Phosphatidylglycerophosphate <=> Phosphatidylglycerol. Phosphatidylglycerophosphate + H2O <=> Phosphatidylglycerol + Orthophosphate (R02029, EC 3.1.3.27). Catalysed by phosphatidylglycerophosphatase: PDIP_25020.
* CDP-diacylglycerol + Phosphatidylglycerol <=> Cardiolipin. Phosphatidylglycerol + CDP-diacylglycerol <=> Cardiolipin + CMP (R02030, EC 2.7.8.41). Catalysed by cardiolipin synthase (CMP-forming): PDIP_17660.
* D-Glucose 6-phosphate <=> D-Glucose. ATP + D-Glucose <=> ADP + D-Glucose 6-phosphate (R00299, EC 2.7.1.1). Catalysed by hexokinase: PDIP_17200, PDIP_62070, PDIP_82720, PDIP_87300.
* D-Glucose 6-phosphate <=> D-Fructose 6-phosphate (R00771, EC 5.3.1.9). Catalysed by glucose-6-phosphate isomerase: PDIP_64930.
* D-Glucose 6-phosphate <=> 1D-myo-Inositol 3-phosphate (R07324, EC 5.5.1.4). Catalysed by myo-inositol-1-phosphate synthase: PDIP_89710.
* D-Ornithine <=> 5-Amino-2-oxopentanoic acid. D-Ornithine + H2O + Oxygen <=> 5-Amino-2-oxopentanoic acid + Ammonia + Hydrogen peroxide (R02457, EC 1.4.3.3). Catalysed by D-amino-acid oxidase: PDIP_60930, PDIP_81590.
* D-Ornithine <=> D-Arginine. D-Arginine + H2O <=> D-Ornithine + Urea (R02458, EC 3.5.3.10). Catalysed by guanidinobutyrase / D-arginase: PDIP_86760.
* Lactosylceramide sulfate <=> Gangliotriaosylceramide-II3 sulfate. Gangliotriaosylceramide-II3 sulfate + H2O <=> Lactosylceramide sulfate + N-Acetyl-D-galactosamine (R12963, EC 3.2.1.52). Catalysed by hexosaminidase: PDIP_02680, PDIP_83030.
* Glutathione <=> Cys-Gly. Glutathione + H2O <=> Cys-Gly + L-Glutamate (R00494, EC 3.4.19.13). Catalysed by gamma-glutamyltranspeptidase / glutathione hydrolase: PDIP_43840, PDIP_58060.
* Cys-Gly <=> Glycine + L-Cysteine. Cys-Gly + H2O <=> L-Cysteine + Glycine (R00899, EC 3.4.13.-). Catalysed by Cys-Gly metallodipeptidase DUG1: PDIP_01320.
* Glutathione <=> (5-L-Glutamyl)-L-amino acid. Glutathione + L-Amino acid <=> Cys-Gly + (5-L-Glutamyl)-L-amino acid (R01262, EC 2.3.2.2). Catalysed by gamma-glutamyltranspeptidase / glutathione hydrolase: PDIP_43840, PDIP_58060.
* Glutathione <=> R-S-Glutathione. RX + Glutathione <=> Halide + R-S-Glutathione (R03522, EC 2.5.1.18). Catalysed by glutathione S-transferase: PDIP_11830, PDIP_42930, PDIP_54480, PDIP_57610, PDIP_57990, PDIP_62390, PDIP_74290, PDIP_74730, PDIP_77260.
* R-S-Glutathione <=> R-S-Cysteinylglycine. R-S-Glutathione + H2O <=> R-S-Cysteinylglycine + L-Glutamate (R03916, EC 2.3.2.2). Catalysed by gamma-glutamyltranspeptidase / glutathione hydrolase: PDIP_43840, PDIP_58060.
* R-S-Cysteinylglycine <=> S-Substituted L-cysteine. R-S-Cysteinylglycine + H2O <=> S-Substituted L-cysteine + Glycine (R04951, EC 3.4.13.-). Catalysed by Cys-Gly metallodipeptidase DUG1: PDIP_01320.
* Glutathione disulfide <=> Glutathione. 2 Glutathione + NADP+ <=> Glutathione disulfide + NADPH + H+ (R00115, EC 1.8.1.7). Catalysed by glutathione reductase (NADPH): PDIP_65840.
* Glutathione <=> 5-Oxoproline + Cys-Gly. Glutathione <=> Cys-Gly + 5-Oxoproline (R11861, EC 4.3.2.7). Catalysed by glutathione-specific gamma-glutamylcyclotransferase: PDIP_08860.
* Glutathione disulfide <=> Glutathione. 2 Glutathione + ROOH <=> Glutathione disulfide + H2O + ROH (R12578, EC 1.11.1.27). Catalysed by glutaredoxin/glutathione-dependent peroxiredoxin: PDIP_73090, PDIP_79860.
* Nitroalkane <=> Nitrite. Ethylnitronate + Oxygen + Reduced FMN <=> Acetaldehyde + Nitrite + FMN + H2O (R00025, EC 1.13.12.16). Catalysed by nitronate monooxygenase: PDIP_73470.
* P1,P3-Bis(5'-adenosyl) triphosphate <=> ADP. P1,P3-Bis(5'-adenosyl) triphosphate + H2O <=> ADP + AMP (R00187, EC 3.6.1.29). Catalysed by bis(5'-adenosyl)-triphosphatase: PDIP_16700.
* 4-Hydroxy-2-oxoglutarate <=> Glyoxylate. 4-Hydroxy-2-oxoglutarate <=> Pyruvate + Glyoxylate (R00470, EC 4.1.3.16). Catalysed by 4-hydroxy-2-oxoglutarate aldolase: PDIP_02670, PDIP_46650.
* L-Asparagine <=> L-Aspartate. L-Asparagine + H2O <=> L-Aspartate + Ammonia (R00485, EC 3.5.1.1). Catalysed by L-asparaginase: PDIP_08020, PDIP_36290.
* Formamide <=> Ammonia. Formamide + H2O <=> Formate + Ammonia (R00524, EC 3.5.1.49). Catalysed by formamidase: PDIP_07940.
* Nitrile <=> Ammonia. Nitrile + 2 H2O <=> Carboxylate + Ammonia (R00540, EC 3.5.5.1). Catalysed by nitrilase: PDIP_08190, PDIP_33090, PDIP_45970.
* L-Asparagine <=> L-Aspartate. ATP + L-Aspartate + L-Glutamine + H2O <=> AMP + Diphosphate + L-Asparagine + L-Glutamate (R00578, EC 6.3.5.4). Catalysed by asparagine synthase (glutamine-hydrolysing): PDIP_13230.
* ITP <=> IDP. ITP + H2O <=> IDP + Orthophosphate (R00719, EC 3.6.1.5). Catalysed by Golgi apyrase: PDIP_57120.
* IDP <=> IMP. IDP + H2O <=> IMP + Orthophosphate (R00961, EC 3.6.1.5). Catalysed by Golgi apyrase: PDIP_57120.
* ITP <=> IMP. ITP + H2O <=> IMP + Diphosphate (R00720, EC 3.6.1.66). Catalysed by XTP/dITP diphosphohydrolase: PDIP_20890, PDIP_22240.
* ITP <=> IDP. ATP + IDP <=> ADP + ITP (R00722, EC 2.7.4.6). Catalysed by nucleoside-diphosphate kinase: PDIP_48830.
* Ethanol <=> Acetaldehyde. Ethanol + NADP+ <=> Acetaldehyde + NADPH + H+ (R00746, EC 1.1.1.2). Catalysed by alcohol dehydrogenase (NADP+): PDIP_08420, PDIP_40290, PDIP_42540, PDIP_56090, PDIP_74960.
* Ethanol <=> Acetaldehyde. Ethanol + NAD+ <=> Acetaldehyde + NADH + H+ (R00754, EC 1.1.1.1). Catalysed by S-(hydroxymethyl)glutathione dehydrogenase / alcohol dehydrogenase: PDIP_83260; alcohol dehydrogenase, propanol-preferring: PDIP_11190, PDIP_48210, PDIP_52740, PDIP_54040, PDIP_58230, PDIP_63660, PDIP_69940.
* 2-(alpha-Hydroxyethyl)thiamine diphosphate <=> Acetaldehyde. Acetaldehyde + Thiamin diphosphate <=> 2-(alpha-Hydroxyethyl)thiamine diphosphate (R00755, EC 4.1.1.1). Catalysed by pyruvate decarboxylase: PDIP_30000, PDIP_58610, PDIP_65870, PDIP_74140.
* Mannitol <=> D-Fructose. Mannitol + NAD+ <=> D-Fructose + NADH + H+ (R00868, EC 1.1.1.67). Catalysed by mannitol 2-dehydrogenase: PDIP_86490.
* Mannitol <=> D-Fructose. Mannitol + NADP+ <=> D-Fructose + NADPH + H+ (R00870, EC 1.1.1.138). Catalysed by mannitol 2-dehydrogenase (NADP+): PDIP_04500.
* D-Sorbitol <=> D-Fructose. D-Sorbitol + NAD+ <=> D-Fructose + NADH + H+ (R00875, EC 1.1.1.14). Catalysed by L-iditol 2-dehydrogenase: PDIP_66710.
* Dolichyl phosphate D-mannose <=> GDP-mannose + Dolichyl phosphate. GDP-mannose + Dolichyl phosphate <=> GDP + Dolichyl phosphate D-mannose (R01009, EC 2.4.1.83). Catalysed by dolichol-phosphate mannosyltransferase: PDIP_29020; dolichol phosphate-mannose biosynthesis regulatory protein: PDIP_83560; dolichol-phosphate mannosyltransferase subunit 3: PDIP_15030.
* D-Ribose <=> D-Ribose 5-phosphate. ATP + D-Ribose <=> ADP + D-Ribose 5-phosphate (R01051, EC 2.7.1.15). Catalysed by ribokinase: PDIP_03430.
* ADP-ribose <=> D-Ribose 5-phosphate. ADP-ribose + H2O <=> AMP + D-Ribose 5-phosphate (R01054, EC 3.6.1.13, 3.6.1.-). Catalysed by ADP-ribose diphosphatase: PDIP_44740, PDIP_52070.
* Nicotinamide-beta-riboside <=> Nicotinamide. Nicotinamide-beta-riboside + H2O <=> Nicotinamide + D-Ribose (R01273, EC 3.2.2.3). Catalysed by uridine nucleosidase: PDIP_73960.
* 2-Oxosuccinamate <=> Oxaloacetate. 2-Oxosuccinamate + H2O <=> Oxaloacetate + Ammonia (R00348, EC 3.5.1.3). Catalysed by omega-amidase: PDIP_45600.
* Acyl-[acyl-carrier protein] <=> trans-2,3-Dehydroacyl-[acyl-carrier protein]. Acyl-[acyl-carrier protein] + NADP+ <=> trans-2,3-Dehydroacyl-[acyl-carrier protein] + NADPH + H+ (R01404, EC 1.3.1.-). Catalysed by fatty acid synthase subunit beta, fungi type: PDIP_67930, PDIP_87680; mitochondrial enoyl-[acyl-carrier protein] reductase / trans-2-enoyl-CoA reductase: PDIP_67860.
* Formamide <=> Hydrogen cyanide. Formamide <=> Hydrogen cyanide + H2O (R01408, EC 4.2.1.66). Catalysed by cyanide hydratase: PDIP_73190.
* 5-Methylcytosine <=> Thymine. 5-Methylcytosine + H2O <=> Thymine + Ammonia (R01411, EC 3.5.4.1). Catalysed by cytosine/creatinine deaminase: PDIP_20020.
* 1,4-beta-D-Xylan <=> D-Xylose. D-Xylose + 1,4-beta-D-Xylan <=> 1,4-beta-D-Xylan + H2O (R01433, EC 3.2.1.37). Catalysed by xylan 1,4-beta-xylosidase: PDIP_11740.
* D-Xylonate <=> 2-Dehydro-3-deoxy-D-xylonate. D-Xylonate <=> 2-Dehydro-3-deoxy-D-xylonate + H2O (R02429, EC 4.2.1.82). Catalysed by xylonate dehydratase: PDIP_69470.
* D-Arabinono-1,4-lactone <=> Dehydro-D-arabinono-1,4-lactone. D-Arabinono-1,4-lactone + Oxygen <=> Dehydro-D-arabinono-1,4-lactone + Hydrogen peroxide (R02715, EC 1.1.3.37). Catalysed by D-arabinono-1,4-lactone oxidase: PDIP_65760.
* D-Xylose <=> D-Xylonolactone. D-Xylose + NADP+ <=> D-Xylonolactone + NADPH + H+ (R01430, EC 1.1.1.179). Catalysed by D-xylose 1-dehydrogenase (NADP+, D-xylono-1,5-lactone-forming): PDIP_34650.
* D-Xylose <=> Xylitol. Xylitol + NADP+ <=> D-Xylose + NADPH + H+ (R01431, EC 1.1.1.307, 1.1.1.431). Catalysed by D-xylose reductase: PDIP_20350.
* D-Xylose <=> Xylitol. Xylitol + NAD+ <=> D-Xylose + NADH + H+ (R09477, EC 1.1.1.307, 1.1.1.430). Catalysed by D-xylose reductase: PDIP_20350.
* Deoxycytidine <=> dCMP. dCMP + H2O <=> Deoxycytidine + Orthophosphate (R01664, EC 3.1.3.89). Catalysed by 5'-deoxynucleotidase: PDIP_16710.
* Pyridoxal <=> Pyridoxine. Pyridoxine + NADP+ <=> Pyridoxal + NADPH + H+ (R01708, EC 1.1.1.65). Catalysed by pyridoxine 4-dehydrogenase: PDIP_06190.
* Pyridoxal <=> Pyridoxamine. Pyridoxamine + H2O + Oxygen <=> Pyridoxal + Ammonia + Hydrogen peroxide (R01710, EC 1.4.3.5). Catalysed by pyridoxamine 5'-phosphate oxidase: PDIP_57540.
* Pyridoxal <=> Pyridoxine. Pyridoxine + Oxygen <=> Pyridoxal + Hydrogen peroxide (R01711, EC 1.4.3.5). Catalysed by pyridoxamine 5'-phosphate oxidase: PDIP_57540.
* O-Acetyl-L-homoserine <=> L-Homoserine. Acetyl-CoA + L-Homoserine <=> CoA + O-Acetyl-L-homoserine (R01776, EC 2.3.1.31). Catalysed by homoserine O-acetyltransferase/O-succinyltransferase: PDIP_50740.
* Quinate <=> 3-Dehydroquinate. Quinate + NAD+ <=> 3-Dehydroquinate + NADH + H+ (R01872, EC 1.1.1.24). Catalysed by quinate dehydrogenase: PDIP_30870.
* ADP-ribose <=> alpha-D-Ribose 1-phosphate. ADP-ribose + H2O <=> alpha-D-Ribose 1-phosphate + AMP (R01885, EC 3.6.1.21). Catalysed by ADP-sugar diphosphatase: PDIP_52080.
* D-Glucosamine <=> D-Glucosamine 6-phosphate. ATP + D-Glucosamine <=> ADP + D-Glucosamine 6-phosphate (R01961, EC 2.7.1.1). Catalysed by hexokinase: PDIP_17200, PDIP_62070, PDIP_82720, PDIP_87300.
* D-Glucosamine <=> D-Glucosaminide. D-Glucosamine + D-Glucosaminide <=> D-Glucosaminide + H2O (R01966, EC 3.2.1.165). Catalysed by exo-1,4-beta-D-glucosaminidase: PDIP_77980.
* O-Acetyl-L-homoserine <=> L-Homocysteine. O-Acetyl-L-homoserine + Thiosulfate + Thioredoxin + H+ <=> L-Homocysteine + Sulfite + Thioredoxin disulfide + Acetate (R02026). Catalysed by cystathionine gamma-synthase: PDIP_01350, PDIP_07840.
* Imidazole-4-acetaldehyde <=> Imidazole-4-acetate. Imidazole-4-acetaldehyde + NAD+ + H2O <=> Imidazole-4-acetate + NADH + H+ (R04065, EC 1.2.1.3). Catalysed by aldehyde dehydrogenase (NAD+): PDIP_11200, PDIP_13880, PDIP_65170, PDIP_73110, PDIP_73240, PDIP_74740, PDIP_83080.
* N-Methylhistamine <=> Methylimidazole acetaldehyde. N-Methylhistamine + H2O + Oxygen <=> Methylimidazole acetaldehyde + Ammonia + Hydrogen peroxide (R04674, EC 1.4.3.4). Catalysed by monoamine oxidase: PDIP_40530.
* D-Mannitol 1-phosphate <=> D-Fructose 6-phosphate. D-Mannitol 1-phosphate + NAD+ <=> D-Fructose 6-phosphate + NADH + H+ (R00758, EC 1.1.1.17). Catalysed by mannitol-1-phosphate 5-dehydrogenase: PDIP_64080.
* 5alpha-Pregnane-3,20-dione <=> Progesterone. 5alpha-Pregnane-3,20-dione + NADP+ <=> Progesterone + NADPH + H+ (R02208, EC 1.3.1.22). Catalysed by 3-oxo-5-alpha-steroid 4-dehydrogenase 3 / polyprenol reductase: PDIP_73410.
* Arachidonate <=> Phosphatidylcholine. Phosphatidylcholine + H2O <=> 1-Acyl-sn-glycero-3-phosphocholine + Arachidonate (R01317, EC 3.1.1.4). Catalysed by TAG lipase / steryl ester hydrolase / phospholipase A2 / LPA acyltransferase: PDIP_88320; cytosolic phospholipase A2: PDIP_31980.
* Nicotinamide-beta-riboside <=> Nicotinamide. Nicotinamide-beta-riboside + Orthophosphate <=> Nicotinamide + alpha-D-Ribose 1-phosphate (R02294, EC 2.4.2.1). Catalysed by purine-nucleoside phosphorylase: PDIP_18870.
* Nicotinamide-beta-riboside <=> Nicotinamide D-ribonucleotide. Nicotinamide D-ribonucleotide + H2O <=> Nicotinamide-beta-riboside + Orthophosphate (R02323, EC 3.1.3.-). Catalysed by IMP and pyridine-specific 5'-nucleotidase: PDIP_77910.
* Nicotinamide D-ribonucleotide <=> NAD+. NAD+ + H2O <=> AMP + Nicotinamide D-ribonucleotide (R00103, EC 3.6.1.22). Catalysed by NAD+ diphosphatase: PDIP_49000.
* Nicotinamide D-ribonucleotide <=> NAD+. ATP + Nicotinamide D-ribonucleotide <=> Diphosphate + NAD+ (R00137, EC 2.7.7.1, 2.7.7.18). Catalysed by nicotinamide mononucleotide adenylyltransferase: PDIP_36010; nicotinamide-nucleotide adenylyltransferase: PDIP_12690.
* Nicotinamide-beta-riboside <=> Nicotinamide D-ribonucleotide. ATP + Nicotinamide-beta-riboside <=> ADP + Nicotinamide D-ribonucleotide (R02324, EC 2.7.1.22). Catalysed by nicotinamide/nicotinate riboside kinase: PDIP_33210.
* L-Rhamnofuranose <=> L-Rhamnono-1,4-lactone. L-Rhamnofuranose + NAD+ <=> L-Rhamnono-1,4-lactone + NADH + H+ (R03942, EC 1.1.1.173). Catalysed by L-rhamnose 1-dehydrogenase: PDIP_82370.
* L-Rhamnono-1,4-lactone <=> L-Rhamnonate. L-Rhamnono-1,4-lactone + H2O <=> L-Rhamnonate (R03772, EC 3.1.1.65). Catalysed by L-rhamnono-1,4-lactonase: PDIP_82380.
* L-Rhamnonate <=> 2-Dehydro-3-deoxy-L-rhamnonate. L-Rhamnonate <=> 2-Dehydro-3-deoxy-L-rhamnonate + H2O (R03774, EC 4.2.1.90). Catalysed by L-rhamnonate dehydratase: PDIP_82360.
* Deoxycytidine <=> Deoxyuridine. Deoxycytidine + H2O <=> Deoxyuridine + Ammonia (R02485, EC 3.5.4.5). Catalysed by cytidine deaminase: PDIP_42180.
* Deoxyuridine <=> dUMP. dUMP + H2O <=> Deoxyuridine + Orthophosphate (R02102, EC 3.1.3.89). Catalysed by 5'-deoxynucleotidase: PDIP_16710.
* Deoxyuridine <=> Uracil. Deoxyuridine + Orthophosphate <=> Uracil + 2-Deoxy-D-ribose 1-phosphate (R02484, EC 2.4.2.1). Catalysed by purine-nucleoside phosphorylase: PDIP_18870.
* (R)-S-Lactoylglutathione <=> Methylglyoxal. (R)-S-Lactoylglutathione <=> Glutathione + Methylglyoxal (R02530, EC 4.4.1.5). Catalysed by lactoylglutathione lyase: PDIP_36960, PDIP_79000.
* N-Trimethyl-2-aminoethylphosphonate <=> CMP-N-trimethyl-2-aminoethylphosphonate. CTP + N-Trimethyl-2-aminoethylphosphonate <=> Diphosphate + CMP-N-trimethyl-2-aminoethylphosphonate (R02590, EC 2.7.7.15). Catalysed by choline-phosphate cytidylyltransferase: PDIP_41270.
* beta-D-Fructose 6-phosphate <=> alpha-D-Glucose 6-phosphate. alpha-D-Glucose 6-phosphate <=> beta-D-Fructose 6-phosphate (R02740, EC 5.3.1.9). Catalysed by glucose-6-phosphate isomerase: PDIP_64930.
* 2-Deoxy-D-ribose 5-phosphate <=> D-Glyceraldehyde 3-phosphate. 2-Deoxy-D-ribose 5-phosphate <=> D-Glyceraldehyde 3-phosphate + Acetaldehyde (R01066, EC 4.1.2.4). Catalysed by deoxyribose-phosphate aldolase: PDIP_09100.
* 2-Deoxy-D-ribose 5-phosphate <=> Deoxyribose. 2-Deoxy-D-ribose 5-phosphate + ADP <=> Deoxyribose + ATP (R02750, EC 2.7.1.15). Catalysed by ribokinase: PDIP_03430.
* 3-Oxoacyl-[acyl-carrier protein] <=> (3R)-3-Hydroxyacyl-[acyl-carrier protein]. (3R)-3-Hydroxyacyl-[acyl-carrier protein] + NADP+ <=> 3-Oxoacyl-[acyl-carrier protein] + NADPH + H+ (R02767, EC 1.1.1.100). Catalysed by 3-oxoacyl-[acyl-carrier protein] reductase: PDIP_49320, PDIP_49860, PDIP_66720.
* XTP <=> Xanthosine 5'-phosphate. XTP + H2O <=> Xanthosine 5'-phosphate + Diphosphate (R02720, EC 3.6.1.66). Catalysed by XTP/dITP diphosphohydrolase: PDIP_20890, PDIP_22240.
* 5-Hydroxyindoleacetaldehyde <=> Serotonin. Serotonin + H2O + Oxygen <=> 5-Hydroxyindoleacetaldehyde + Ammonia + Hydrogen peroxide (R02908, EC 1.4.3.4). Catalysed by monoamine oxidase: PDIP_40530.
* Pantetheine <=> Pantetheine 4'-phosphate. ATP + Pantetheine <=> ADP + Pantetheine 4'-phosphate (R02971, EC 2.7.1.33). Catalysed by type II pantothenate kinase: PDIP_09690.
* Leukotriene B4 <=> Leukotriene A4. Leukotriene A4 + H2O <=> Leukotriene B4 (R03057, EC 3.3.2.6). Catalysed by leukotriene-A4 hydrolase: PDIP_14560.
* O-Acetyl-L-homoserine <=> L-Cystathionine. O-Acetyl-L-homoserine + L-Cysteine <=> L-Cystathionine + Acetate (R03217, EC 2.5.1.48). Catalysed by cystathionine gamma-synthase: PDIP_01350, PDIP_07840.
* 4-Trimethylammoniobutanal <=> 4-Trimethylammoniobutanoate. 4-Trimethylammoniobutanal + NAD+ + H2O <=> 4-Trimethylammoniobutanoate + NADH + H+ (R03283, EC 1.2.1.3). Catalysed by aldehyde dehydrogenase (NAD+): PDIP_11200, PDIP_13880, PDIP_65170, PDIP_73110, PDIP_73240, PDIP_74740, PDIP_83080.
